Purine metabolism in Obesumbacterium proteus
Subsystem of KBase model GCF_001586165.1, a genome-scale metabolic model of Obesumbacterium proteus. It holds 68 reactions and 58 genes.
The model file names no subsystems; reactions are grouped by the subsystem or pathway that their identifiers have in BiGG, VMH, KEGG or MetaCyc, so a group may be only a fragment of its pathway.

1. ATP:AMP phosphotransferase (rxn00097_c0), EC 2.7.4.3
   ATP + AMP + H+ <=> 2 ADP  (cytosol)
   Genes: DSM2777_RS11935

2. 1-(5-Phospho-D-ribosyl)-5-amino-4-imidazolecarboxylate carboxy-lyase (rxn02938_c0), EC 4.1.1.21
   H+ + 5'-Phosphoribosyl-4-carboxy-5-aminoimidazole => CO2 + AIR  (cytosol)
   Genes: (DSM2777_RS20340 and DSM2777_RS20345) or DSM2777_RS20345 or DSM2777_RS20340

3. 2-(Formamido)-N1-(5-phosphoribosyl)acetamidine cyclo-ligase (ADP-forming) (rxn02937_c0), EC 6.3.3.1
   ATP + 5'-Phosphoribosylformylglycinamidine <=> ADP + Phosphate + H+ + AIR  (cytosol)
   Genes: DSM2777_RS19105

4. 2'-Deoxyguanosine 5'-monophosphate phosphohydrolase (rxn01445_c0), EC 3.1.3.5
   H2O + dGMP => Phosphate + Deoxyguanosine  (cytosol)
   Genes: DSM2777_RS11960

5. dGTP triphosphohydrolase (rxn01352_c0), EC 3.1.5.1
   H2O + dGTP <=> Deoxyguanosine + Triphosphate  (cytosol)
   Genes: DSM2777_RS20895

6. Deoxyguanosine:orthophosphate ribosyltransferase (rxn01446_c0), EC 2.4.2.1, 2.4.2.4
   Phosphate + Deoxyguanosine <=> Guanine + deoxyribose-1-phosphate  (cytosol)
   Genes: (DSM2777_RS00650 and DSM2777_RS21955 and DSM2777_RS15430) or DSM2777_RS12090

7. guanosine:phosphate alpha-D-ribosyltransferase (rxn01548_c0), EC 2.4.2.1, 2.4.2.15
   Phosphate + Guanosine <=> Guanine + Ribose 1-phosphate  (cytosol)
   Genes: (DSM2777_RS00650 and DSM2777_RS21955 and DSM2777_RS15430) or DSM2777_RS12090

8. GMP:diphosphate 5-phospho-alpha-D-ribosyltransferase (rxn00915_c0), EC 2.4.2.22, 2.4.2.7, 2.4.2.8
   PRPP + Guanine => PPi + H+ + GMP  (cytosol)
   Genes: DSM2777_RS07405 or DSM2777_RS08060

9. inosine-5'-phosphate:NADP+ oxidoreductase (aminating) (rxn00837_c0), EC 1.6.6.8, 1.7.1.7
   NADPH + 2 H+ + GMP => NADP + NH3 + IMP  (cytosol)
   Genes: DSM2777_RS07285

10. IMP:L-aspartate ligase (GDP-forming) (rxn00838_c0), EC 6.3.4.4
   GTP + L-Aspartate + IMP => Phosphate + GDP + 2 H+ + Adenylosuccinate  (cytosol)
   Genes: DSM2777_RS23115

11. N6-(1,2-dicarboxyethyl)AMP AMP-lyase (fumarate-forming) (rxn00800_c0), EC 4.3.2.2
   Adenylosuccinate <=> AMP + Fumarate  (cytosol)
   Genes: DSM2777_RS15075

12. 1-(5'-Phosphoribosyl)-5-amino-4-(N-succinocarboxamide)-imidazole AMP-lyase (rxn03136_c0), EC 4.3.2.2
   SAICAR <=> H+ + Fumarate + AICAR  (cytosol)
   Genes: DSM2777_RS15075

13. 10-Formyltetrahydrofolate:5'-phosphoribosyl-5-amino-4-imidazolecarboxamide formyltransferase (rxn03137_c0), EC 2.1.2.3
   10-Formyltetrahydrofolate + AICAR <=> Tetrahydrofolate + FAICAR  (cytosol)
   Genes: DSM2777_RS01665

14. 10-Formyltetrahydrofolate:5'-phosphoribosylglycinamide formyltransferase (rxn03004_c0), EC 2.1.2.2
   10-Formyltetrahydrofolate + GAR <=> H+ + Tetrahydrofolate + N-Formyl-GAR  (cytosol)
   Genes: DSM2777_RS19110

15. 5'-Phosphoribosylformylglycinamide:L-glutamine amido-ligase (ADP-forming) (rxn03084_c0), EC 6.3.5.3
   H2O + ATP + L-Glutamine + N-Formyl-GAR => ADP + Phosphate + L-Glutamate + H+ + 5'-Phosphoribosylformylglycinamidine  (cytosol)
   Genes: DSM2777_RS07950

16. IMP 1,2-hydrolase (decyclizing) (rxn00832_c0), EC 2.1.2.3, 3.5.4.10
   H2O + IMP <=> FAICAR  (cytosol)
   Genes: DSM2777_RS01665

17. Inosine 5'-monophosphate phosphohydrolase (rxn00831_c0), EC 3.1.3.5, 3.1.3.99
   H2O + IMP => Phosphate + Inosine  (cytosol)
   Genes: DSM2777_RS11960

18. inosine:phosphate alpha-D-ribosyltransferase (rxn01358_c0), EC 2.4.2.1, 2.4.2.15
   Phosphate + Inosine <=> HYXN + Ribose 1-phosphate  (cytosol)
   Genes: (DSM2777_RS00650 and DSM2777_RS21955 and DSM2777_RS15430) or DSM2777_RS12090

19. IMP:diphosphate phospho-D-ribosyltransferase (rxn00836_c0), EC 2.4.2.8
   PRPP + HYXN => PPi + H+ + IMP  (cytosol)
   Genes: DSM2777_RS07405

20. ATP:inosine 5'-phosphotransferase (rxn00835_c0), EC 2.7.1.73
   ATP + Inosine <=> ADP + H+ + IMP  (cytosol)
   Genes: DSM2777_RS11945

21. hypoxanthine:NAD+ oxidoreductase (rxn01297_c0), EC 1.17.1.4
   H2O + NAD + HYXN <=> NADH + H+ + XAN  (cytosol)
   Genes: (DSM2777_RS06965 and DSM2777_RS13585) or DSM2777_RS06960 or (DSM2777_RS13580 and DSM2777_RS06955)

22. xanthine:NAD+ oxidoreductase (rxn01522_c0), EC 1.1.1.204, 1.17.1.4
   H2O + NAD + XAN => NADH + H+ + Urate  (cytosol)
   Genes: DSM2777_RS06960 and DSM2777_RS06955 and DSM2777_RS06965 and DSM2777_RS13580 and DSM2777_RS13585

23. Xanthosine ribohydrolase (rxn01545_c0), EC 3.2.2.1, 3.2.2.8
   H2O + Xanthosine <=> D-Ribose + XAN  (cytosol)
   Genes: DSM2777_RS09035 and DSM2777_RS15880 and DSM2777_RS11670 and DSM2777_RS11675

24. Adenosine ribohydrolase (rxn00927_c0), EC 3.2.2.1, 3.2.2.7, 3.2.2.8
   H2O + Adenosine <=> D-Ribose + Adenine  (cytosol)
   Genes: DSM2777_RS09035 and DSM2777_RS11670 and DSM2777_RS11675 and DSM2777_RS15880

25. Inosine ribohydrolase (rxn01299_c0), EC 3.2.2.1, 3.2.2.2, 3.2.2.8
   H2O + Inosine <=> D-Ribose + HYXN  (cytosol)
   Genes: DSM2777_RS09035 and DSM2777_RS15880 and DSM2777_RS11670 and DSM2777_RS11675

26. Guanosine ribohydrolase (rxn01226_c0), EC 3.2.2.1, 3.2.2.8
   H2O + Guanosine <=> D-Ribose + Guanine  (cytosol)
   Genes: DSM2777_RS15880 and DSM2777_RS11670 and DSM2777_RS11675 and DSM2777_RS09035

27. Guanine aminohydrolase (rxn01225_c0), EC 3.5.4.3
   H2O + H+ + Guanine => NH3 + XAN  (cytosol)
   Genes: DSM2777_RS13610 and DSM2777_RS05520

28. XMP:pyrophosphate phosphoribosyltransferase (rxn01544_c0), EC 2.4.2.22, 2.4.2.8
   PRPP + XAN => PPi + H+ + XMP  (cytosol)
   Genes: DSM2777_RS07405 or DSM2777_RS08060

29. Xanthosine-5'-phosphate:L-glutamine amido-ligase (AMP-forming) (rxn00917_c0), EC 6.3.5.2
   H2O + ATP + L-Glutamine + XMP => PPi + AMP + L-Glutamate + 3 H+ + GMP  (cytosol)
   Genes: DSM2777_RS20960

30. Guanosine 5'-monophosphate phosphohydrolase (rxn00913_c0), EC 3.1.3.5
   H2O + GMP => Phosphate + Guanosine  (cytosol)
   Genes: DSM2777_RS11960

31. ATP:guanosine 5'-phosphotransferase (rxn00914_c0), EC 2.7.1.73
   ATP + Guanosine <=> ADP + H+ + GMP  (cytosol)
   Genes: DSM2777_RS11945

32. ATP:GMP phosphotransferase (rxn00239_c0), EC 2.7.4.8
   ATP + H+ + GMP <=> ADP + GDP  (cytosol)
   Genes: DSM2777_RS02885 and DSM2777_RS22725

33. Xanthosine 5'-phosphate phosphohydrolase (rxn01961_c0), EC 3.1.3.5
   H2O + XMP => Phosphate + Xanthosine  (cytosol)
   Genes: DSM2777_RS11960

34. Xanthosine:orthophosphate ribosyltransferase (rxn01649_c0), EC 2.4.2.-, 2.4.2.1
   Phosphate + Xanthosine <=> XAN + Ribose 1-phosphate  (cytosol)
   Genes: (DSM2777_RS00650 and DSM2777_RS21955 and DSM2777_RS15430) or DSM2777_RS12090

35. Adenosine:phosphate alpha-D-ribosyltransferase (rxn01138_c0), EC 2.4.2.1
   Phosphate + Adenosine <=> Adenine + Ribose 1-phosphate  (cytosol)
   Genes: (DSM2777_RS00650 and DSM2777_RS21955 and DSM2777_RS15430) or DSM2777_RS12090

36. Adenine aminohydrolase (rxn00926_c0), EC 3.5.4.2
   H2O + H+ + Adenine => NH3 + HYXN  (cytosol)
   Genes: DSM2777_RS02640

37. Deoxyinosine:orthophosphate ribosyltransferase (rxn01985_c0), EC 2.4.2.1, 2.4.2.4
   Phosphate + Deoxyinosine <=> HYXN + deoxyribose-1-phosphate  (cytosol)
   Genes: (DSM2777_RS21955 and DSM2777_RS00650 and DSM2777_RS15430) or DSM2777_RS12090

38. Deoxyadenosine:orthophosphate ribosyltransferase (rxn01859_c0), EC 2.4.2.1
   Phosphate + Deoxyadenosine <=> Adenine + deoxyribose-1-phosphate  (cytosol)
   Genes: (DSM2777_RS00650 and DSM2777_RS21955 and DSM2777_RS15430) or DSM2777_RS12090

39. AMP:diphosphate phospho-D-ribosyltransferase (rxn00139_c0), EC 2.4.2.7, 2.4.2.8
   PRPP + Adenine => PPi + AMP + H+  (cytosol)
   Genes: DSM2777_RS11900

40. 2'-Deoxyguanosine 5'-triphosphate:oxydized-thioredoxin 2'-oxidoreductase (rxn05234_c0), EC 1.17.4.2
   GTP + trdrd => H2O + dGTP + trdox  (cytosol)
   Genes: DSM2777_RS22650

41. ATP:dGDP phosphotransferase (rxn01353_c0), EC 2.7.4.6
   ATP + dGDP <=> ADP + dGTP  (cytosol)
   Genes: DSM2777_RS21035

42. rxn04457 (rxn04457_c0)
   5-Hydroxy-2-oxo-4-ureido-2,5-dihydro-1H-imidazole-5-carboxylate => CO2 + (R)-Allantoin  (cytosol)

43. 5-phosphoribosylamine:diphosphate phospho-alpha-D-ribosyltransferase (glutamate-amidating) (rxn00790_c0), EC 2.4.2.14
   H2O + L-Glutamine + PRPP => PPi + L-Glutamate + H+ + 5-Phosphoribosylamine  (cytosol)
   Genes: DSM2777_RS18235

44. 5-Phospho-D-ribosylamine:glycine ligase (ADP-forming) (rxn02895_c0), EC 6.3.4.13
   ATP + Glycine + 5-Phosphoribosylamine => ADP + Phosphate + H+ + GAR  (cytosol)
   Genes: DSM2777_RS01670

45. ATP:GDP phosphotransferase (rxn00237_c0), EC 2.7.4.6
   ATP + GDP <=> ADP + GTP  (cytosol)
   Genes: DSM2777_RS21035

46. Adenosine 5'-monophosphate phosphohydrolase (rxn00132_c0), EC 3.1.3.5
   H2O + AMP => Phosphate + Adenosine  (cytosol)
   Genes: DSM2777_RS11960

47. Adenosine aminohydrolase (rxn01137_c0), EC 3.5.4.4
   H2O + H+ + Adenosine => NH3 + Inosine  (cytosol)
   Genes: DSM2777_RS16270 and DSM2777_RS09040 and DSM2777_RS06180

48. P1,P4-bis(5'-adenosyl)-tetraphosphate nucleotidebisphosphohydrolase (rxn00095_c0), EC 3.6.1.41
   H2O + AppppA => 2 ADP  (cytosol)
   Genes: DSM2777_RS07015

49. ATP:(d)GMP phosphotransferase (rxn01509_c0), EC 2.7.4.12, 2.7.4.8
   ATP + H+ + dGMP <=> ADP + dGDP  (cytosol)
   Genes: DSM2777_RS02885 and DSM2777_RS22725

50. 1-(5-Phosphoribosyl)-5-amino-4-carboxyimidazole:L-aspartate ligase (ADP-forming) (rxn03147_c0), EC 6.3.2.6
   ATP + L-Aspartate + 5'-Phosphoribosyl-4-carboxy-5-aminoimidazole => ADP + Phosphate + H+ + SAICAR  (cytosol)
   Genes: DSM2777_RS19025

51. ATP:IDP phosphotransferase (rxn00515_c0), EC 2.7.4.6
   ATP + IDP <=> ADP + ITP  (cytosol)
   Genes: DSM2777_RS21035

52. ADPribose ribophosphohydrolase (rxn00775_c0), EC 3.6.1.-, 3.6.1.13, 3.6.1.21
   H2O + ADPribose => AMP + 2 H+ + ribose-5-phosphate  (cytosol)
   Genes: DSM2777_RS01600

53. 2'-Deoxyadenosine 5'-diphosphate:oxidized-thioredoxin 2'-oxidoreductase (rxn05231_c0), EC 1.17.4.1
   ADP + trdrd => H2O + dADP + trdox  (cytosol)
   Genes: DSM2777_RS17770 or DSM2777_RS17765

54. ATP:dAMP phosphotransferase (rxn01127_c0), EC 2.7.4.11, 2.7.4.3
   ATP + H+ + dAMP <=> ADP + dADP  (cytosol)
   Genes: DSM2777_RS11935

55. ATP:dADP phosphotransferase (rxn00839_c0), EC 2.7.4.6
   ATP + dADP <=> ADP + dATP  (cytosol)
   Genes: DSM2777_RS21035

56. ATP:sulfate adenylyltransferase (rxn00379_c0), EC 2.7.7.4
   ATP + Sulfate <=> PPi + APS  (cytosol)
   Genes: DSM2777_RS07580 or DSM2777_RS07585

57. ATP:adenylylsulfate 3'-phosphotransferase (rxn00361_c0), EC 2.7.1.25
   ATP + APS <=> ADP + 3-phosphoadenylylsulfate + H+  (cytosol)
   Genes: DSM2777_RS07590

58. ATP:GTP 3'-diphosphotransferase (rxn00303_c0), EC 2.7.6.5
   ATP + GTP <=> AMP + 2 H+ + Guanosine 5'-triphosphate,3'-diphosphate  (cytosol)
   Genes: DSM2777_RS20510 or DSM2777_RS02875

59. Guanosine 3'-diphosphate 5'-triphosphate 5'-phosphohydrolase (rxn02449_c0), EC 3.6.1.11, 3.6.1.40
   H2O + Guanosine 5'-triphosphate,3'-diphosphate => Phosphate + H+ + Guanosine 3',5'-bis(diphosphate)  (cytosol)
   Genes: DSM2777_RS02325

60. guanosine-3',5'-bis(diphosphate) 3'-diphosphohydrolase (rxn00242_c0), EC 3.1.7.2
   H2O + Guanosine 3',5'-bis(diphosphate) => PPi + GDP  (cytosol)
   Genes: DSM2777_RS02875

61. ATP diphosphate-lyase (cyclizing; 3',5'-cyclic-AMP-forming) (rxn00065_c0), EC 4.6.1.1
   ATP => PPi + H+ + cAMP  (cytosol)
   Genes: (DSM2777_RS22225 and DSM2777_RS04110 and DSM2777_RS02200) or (DSM2777_RS22225 and DSM2777_RS04110 and DSM2777_RS02200)

62. 2',3'-Cyclic AMP 3'-nucleotidohydrolase (rxn02521_c0), EC 3.1.4.16
   H2O + 2',3'-Cyclic AMP => H+ + 3'-AMP  (cytosol)
   Genes: DSM2777_RS23025

63. 2',3'-Cyclic GMP 3'-nucleotidohydrolase (rxn03483_c0), EC 3.1.4.16
   H2O + 2',3'-Cyclic GMP => H+ + Gp  (cytosol)
   Genes: DSM2777_RS23025

64. 2'-Deoxyadenosine 5'-monophosphate phosphohydrolase (rxn01507_c0), EC 3.1.3.5
   H2O + dAMP => Phosphate + Deoxyadenosine  (cytosol)
   Genes: DSM2777_RS11960

65. Deoxyadenosine aminohydrolase (rxn01858_c0), EC 3.5.4.4
   H2O + H+ + Deoxyadenosine => NH3 + Deoxyinosine  (cytosol)
   Genes: DSM2777_RS16270 and DSM2777_RS09040 and DSM2777_RS06180

66. 2'-Deoxyguanosine 5'-diphosphate:oxidized-thioredoxin 2'-oxidoreductase (rxn05233_c0), EC 1.17.4.1
   GDP + trdrd => H2O + dGDP + trdox  (cytosol)
   Genes: DSM2777_RS17770 or DSM2777_RS17765

67. ATP:carbamate phosphotransferase (rxn00114_c0), EC 2.7.2.2
   ATP + CO2 + NH3 <=> ADP + 2 H+ + Carbamoylphosphate  (cytosol)
   Genes: DSM2777_RS05860

68. 2'-Deoxyadenosine 5'-triphosphate:oxydized-thioredoxin 2'-oxidoreductase (rxn05232_c0), EC 1.17.4.2
   ATP + trdrd => H2O + dATP + trdox  (cytosol)
   Genes: DSM2777_RS22650